Pathway: Ribosome - Streptacidiphilus sp. PB12-B1b
KEGG pathway stpz03010
Organism: Streptacidiphilus sp. PB12-B1b (Prokaryotes > Bacteria > Actinomycetota > Kitasatosporales)
The steps and any description are KEGG's general ones. This genome's genes are matched to them by orthology.
Only part of this genome's gene assignments is listed here.
Class: Genetic Information Processing > Translation

Genes:
rplK (GXW83_30265): large subunit ribosomal protein L11 [K02867]
rplN (GXW83_30090): large subunit ribosomal protein L14 [K02874]
rplP (GXW83_30105): large subunit ribosomal protein L16 [K02878]
rplX (GXW83_30085): large subunit ribosomal protein L24 [K02895]
rplC (GXW83_30140): large subunit ribosomal protein L3 [K02906]
rpmG (GXW83_16760): large subunit ribosomal protein L33 [K02913]
rpmG (GXW83_30320): large subunit ribosomal protein L33 [K02913]
rpmJ (GXW83_30020): large subunit ribosomal protein L36 [K02919]
rpsA (GXW83_09675): small subunit ribosomal protein S1 [K02945]
rpsS (GXW83_30120): small subunit ribosomal protein S19 [K02965]
rpsB (GXW83_27270): small subunit ribosomal protein S2 [K02967]
rpsF (GXW83_33440): small subunit ribosomal protein S6 [K02990]
rpsG (GXW83_30210): small subunit ribosomal protein S7 [K02992]
rpsH (GXW83_30070): small subunit ribosomal protein S8 [K02994]
rpsI (GXW83_29975): small subunit ribosomal protein S9 [K02996]
